A KEGG organism pathway
Organism: Streptococcus agalactiae NGBS572 (Prokaryotes > Bacteria > Bacilli > Streptococcus)
The steps and any description are KEGG's general ones. This genome's genes are matched to them by orthology.

## Interactions and regulation (reference wiring, genes placed by orthology)
  EN73_04545 [ptsI] activates EN73_04540 [ptsH] by phosphorylation.
  EN73_04540 [ptsH] activates EN73_08280 [scrA], EN73_01695 [bglF], EN73_01235 [treB], the complex of EN73_01920 [celB]/EN73_07670 [celB] + EN73_01915 [celA] + EN73_01910 [celC], the complex of EN73_02085 [manZ]/EN73_09310 [manZ] + EN73_09315 [manY]/EN73_02090 [manY] + EN73_09325 [manXa]/EN73_02095 [manX], the complex of EN73_09070 [agaV] + EN73_09060 [agaE] + EN73_09065 [agaW] + EN73_09080 [agaF], EN73_09080 [agaF], the complex of EN73_02560 [gatB]/EN73_02585 [gatB] + EN73_02565 [gatC]/EN73_02580 [gatC]/EN73_08845 [gatC] + EN73_02575 [gatA]/EN73_02555 [gatA], the complex of EN73_01255 [ulaA]/EN73_08895 [ulaA] + EN73_08885 [ulaC] + EN73_01250 [ulaB]/EN73_08890 [ulaB], the complex of EN73_09315 [manY] + EN73_09320 [gfrB] and the complex of EN73_09235 [gatB] + EN73_09230 [gatC] + EN73_09240 [gatA] by phosphorylation.
  The complex of EN73_02085 [manZ]/EN73_09310 [manZ] + EN73_09315 [manY]/EN73_02090 [manY] + EN73_09325 [manXa]/EN73_02095 [manX] is linked to D-Mannose 6-phosphate (relation type not given).
  The complex of EN73_09315 [manY] + EN73_09320 [gfrB] is linked to Fructoselysine 6-phosphate/Glucoselysine-6-phosphate (relation type not given).
  EN73_01695 [bglF] is linked to Arbutin 6-phosphate/Salicin 6-phosphate (relation type not given).
  EN73_08280 [scrA] is linked to Sucrose 6-phosphate (relation type not given).
  EN73_09080 [agaF] is linked to D-Galactosamine 6-phosphate (relation type not given).
  The complex of EN73_09070 [agaV] + EN73_09060 [agaE] + EN73_09065 [agaW] + EN73_09080 [agaF] is linked to N-Acetyl-D-galactosamine 6-phosphate (relation type not given).
  EN73_01235 [treB] is linked to alpha,alpha'-Trehalose 6-phosphate (relation type not given).
  The complex of EN73_02560 [gatB]/EN73_02585 [gatB] + EN73_02565 [gatC]/EN73_02580 [gatC]/EN73_08845 [gatC] + EN73_02575 [gatA]/EN73_02555 [gatA] is linked to Galactitol 1-phosphate (relation type not given).
  The complex of EN73_09235 [gatB] + EN73_09230 [gatC] + EN73_09240 [gatA] is linked to D-Galactose 6-phosphate (relation type not given).
  The complex of EN73_01255 [ulaA]/EN73_08895 [ulaA] + EN73_08885 [ulaC] + EN73_01250 [ulaB]/EN73_08890 [ulaB] is linked to L-Ascorbate 6-phosphate (relation type not given).
  The complex of EN73_01920 [celB]/EN73_07670 [celB] + EN73_01915 [celA] + EN73_01910 [celC] is linked to N,N'-Diacetylchitobiose 6'-phosphate/6-Phospho-beta-D-glucosyl-(1,4)-D-glucose (relation type not given).
  EN73_04540 [ptsH] activates EN73_06620 [fruA] by phosphorylation.
  D-Mannose is linked to the complex of EN73_02085 [manZ]/EN73_09310 [manZ] + EN73_09315 [manY]/EN73_02090 [manY] + EN73_09325 [manXa]/EN73_02095 [manX] (relation type not given).
  EN73_06625 [fruK] is linked to beta-D-Fructose 1,6-bisphosphate (relation type not given).
  Fructoselysine/Glucoselysine is linked to the complex of EN73_09315 [manY] + EN73_09320 [gfrB] (relation type not given).
  Sucrose is linked to EN73_08280 [scrA] (relation type not given).
  Arbutin/Salicin is linked to EN73_01695 [bglF] (relation type not given).
  N-Acetyl-D-galactosamine is linked to the complex of EN73_09070 [agaV] + EN73_09060 [agaE] + EN73_09065 [agaW] + EN73_09080 [agaF] (relation type not given).
  D-Galactosamine is linked to EN73_09080 [agaF] (relation type not given).
  alpha,alpha-Trehalose is linked to EN73_01235 [treB] (relation type not given).
  Galactitol is linked to the complex of EN73_02560 [gatB]/EN73_02585 [gatB] + EN73_02565 [gatC]/EN73_02580 [gatC]/EN73_08845 [gatC] + EN73_02575 [gatA]/EN73_02555 [gatA] (relation type not given).
  Ascorbate is linked to the complex of EN73_01255 [ulaA]/EN73_08895 [ulaA] + EN73_08885 [ulaC] + EN73_01250 [ulaB]/EN73_08890 [ulaB] (relation type not given).
  D-Galactose is linked to the complex of EN73_09235 [gatB] + EN73_09230 [gatC] + EN73_09240 [gatA] (relation type not given).
  Cellobiose/Chitobiose is linked to the complex of EN73_01920 [celB]/EN73_07670 [celB] + EN73_01915 [celA] + EN73_01910 [celC] (relation type not given).

## Genes
  EN73_04545: phosphoenolpyruvate-protein phosphotransferase [K08483; EC 2.7.3.9]
  EN73_04540: phosphocarrier protein HPr [K02784]
  EN73_09360: PTS system glucose/maltose-specific transporter subunit IIBCA [K20108; EC 2.7.1.208]
  EN73_08280: PTS sucrose transporter subunit IIABC [K02810; EC 2.7.1.211]
  EN73_01695: PTS cellobiose transporter subunit IIC [K02757; EC 2.7.1.-]
  EN73_01235: PTS system trehalose-specific transporter subunits IIBCA [K02819; EC 2.7.1.201]
  EN73_01910: PTS cellobiose transporter subunit IIA [K02759; EC 2.7.1.196, 2.7.1.205]
  EN73_01915: cytochrome C biogenesis protein CcmE [K02760; EC 2.7.1.196, 2.7.1.205]
  EN73_01920: PTS cellobiose transporter subunit IIC [K02761]
  EN73_07670: PTS lactose transporter subunit IIC [K02761]
  EN73_09325: PTS mannnose transporter subunit IIA [K02793; EC 2.7.1.191]
  EN73_02095: PTS system mannost-specific transporter subunits IIAB [K02794; EC 2.7.1.191]
  EN73_09315: PTS mannnose transporter subunit IIC [K02795, K19508]
  EN73_02090: PTS mannose transporter subunit IIC [K02795]
  EN73_02085: PTS system mannose family transporter subunit IID [K02796]
  EN73_09310: PTS mannnose transporter subunit IID [K02796]
  EN73_09320: PTS sorbose transporter subunit IIB [K19507; EC 2.7.1.-]
  EN73_09080: PTS mannose transporter subunit IIA [K02744; EC 2.7.1.-]
  EN73_09070: PTS N-acetylgalactosamine transporter subunit IIB [K02745; EC 2.7.1.-]
  EN73_09065: PTS system N-acetylgalactosamine-specific transporter subunit IIC [K02746]
  EN73_09060: PTS system N-acetylgalactosamine-specific transporter subunit IID [K02747]
  EN73_02575: PTS fructose transporter subunit IIA [K02773; EC 2.7.1.200]
  EN73_02555: PTS fructose transporter subunit IIA [K02773; EC 2.7.1.200]
  EN73_02560: PTS galactitol transporter subunit IIB [K02774; EC 2.7.1.200]
  EN73_02585: PTS galactitol transporter subunit IIB [K02774; EC 2.7.1.200]
  EN73_02565: PTS galactitol transporter subunit IIC [K02775]
  EN73_02580: PTS galactitol transporter subunit IIC [K02775]
  EN73_08845: PTS galactitol transporter subunit IIC [K02775]
  EN73_09240: PTS galactose transporter subunit IIA [K20112; EC 2.7.1.204]
  EN73_09235: PTS fructose transporter subunit IIB [K20113; EC 2.7.1.204]
  EN73_09230: PTS galactitol transporter subunit IIC [K20114]
  EN73_08885: PTS system ascorbate-specific transporter subunit IIA [K02821; EC 2.7.1.194]
  EN73_01250: PTS lactose transporter subunit IIB [K02822; EC 2.7.1.194]
  EN73_08890: PTS system ascorbate-specific transporter subunit IIB [K02822; EC 2.7.1.194]
  EN73_01255: PTS ascorbate transporter subunit IIC [K03475]
  EN73_08895: PTS system ascorbate-specific transporter subunit IIC [K03475]
  EN73_06620: PTS fructose transporter subunit IIC [K02770; EC 2.7.1.202]
  EN73_06625: phosphofructokinase [K00882; EC 2.7.1.56]

This pathway is Phosphotransferase system (PTS) - Streptococcus agalactiae NGBS572.
KEGG pathway sagg02060
Class: Environmental Information Processing > Membrane transport
